seed:Purine conversions/AMP to ADP in Escherichia coli K-12
Subsystem of Escherichia coli str. K-12 substr. MG1655 merged with RP_model_1_1 (brsynth/rptools), a genome-scale metabolic model of Escherichia coli K-12. It holds 42 reactions and 22 genes.
The model file names no subsystems; reactions are grouped by the subsystem or pathway that their identifiers have in BiGG, VMH, KEGG or MetaCyc, so a group may be only a fragment of its pathway.

1. R28766662, EC 2.7.4.3
   AMP + ATP <-> 2 ADP  (cytoplasm)
   Genes: KAD_ECOLI
   Rhea 12973, 12974; KEGG R00127; MetaNetX MNXR95450

2. R36C11FB5, EC 2.4.2.22, 2.4.2.7, 2.4.2.8
   guanine + 5-phospho-alpha-D-ribose 1-diphosphate -> diphosphate + GMP  (cytoplasm)
   Genes: HPRT_ECOLI or XGPT_ECOLI
   Rhea 25424, 25425; KEGG R01229; MetaNetX MNXR100409

3. R319FC596, EC 1.7.1.7
   2 H(+) + GMP + NADPH -> IMP + NH4(+) + NADP(+)  (cytoplasm)
   Genes: GUAC_ECOLI
   Rhea 17185, 17186; KEGG R01134; MetaNetX MNXR100382

4. R66288949, EC 1.1.1.205
   IMP + H2O + NAD(+) -> H(+) + NADH + XMP  (cytoplasm)
   Genes: IMDH_ECOLI
   Rhea 11708, 11709; MetaNetX MNXR100830

5. RE1876561, EC 6.3.5.2
   H2O + XMP + ATP + L-glutamine -> 2 H(+) + diphosphate + GMP + AMP + L-glutamate  (cytoplasm)
   Genes: GUAA_ECOLI
   Rhea 11680, 11681; MetaNetX MNXR100384

6. R455A49C3, EC 2.7.4.8
   GMP + ATP <-> GDP + ADP  (cytoplasm)
   Genes: KGUA_ECOLI
   Rhea 20780, 20781; KEGG R00332; MetaNetX MNXR100144

7. RA22B3905, EC 3.1.3.5
   GMP + H2O -> guanosine + phosphate  (cytoplasm)
   Genes: SURE_ECOLI
   Rhea 27714, 27715; KEGG R01227; MetaNetX MNXR100381

8. R552B9837, EC 2.4.2.1, 2.4.2.15
   guanine + alpha-D-ribose 1-phosphate <-> guanosine + phosphate  (cytoplasm)
   Genes: DEOD_ECOLI or XAPA_ECOLI
   Rhea 13233, 13234; KEGG R02147; MetaNetX MNXR103345

9. R821343E1, EC 2.7.1.73
   ATP + guanosine -> H(+) + GMP + ADP  (cytoplasm)
   Genes: INGK_ECOLI
   Rhea 27710, 27711; KEGG R01228; MetaNetX MNXR100432

10. RE502D1FD, EC 3.1.3.5
   H2O + XMP -> xanthosine + phosphate  (cytoplasm)
   Genes: SURE_ECOLI
   Rhea 28530, 28531; MetaNetX MNXR102029

11. R86A29F14, EC 3.2.2.1
   H2O + xanthosine -> xanthine + D-ribose  (cytoplasm)
   Genes: RIHC_ECOLI
   Rhea 27994, 27995; KEGG R02143; MetaNetX MNXR105245

12. R62A6333, EC 2.4.2.22
   xanthine + 5-phospho-alpha-D-ribose 1-diphosphate -> diphosphate + XMP  (cytoplasm)
   Genes: XGPT_ECOLI
   Rhea 10800, 10801; MetaNetX MNXR105243

13. RB5189393, EC 2.4.2.-, 2.4.2.1
   xanthine + alpha-D-ribose 1-phosphate <-> xanthosine + phosphate  (cytoplasm)
   Genes: XAPA_ECOLI
   Rhea 27638, 27639; KEGG R02297; MetaNetX MNXR103349

14. R8796A875, EC 3.1.3.5, 3.1.3.99
   IMP + H2O -> inosine + phosphate  (cytoplasm)
   Genes: SURE_ECOLI
   Rhea 27718, 27719; KEGG R01126; MetaNetX MNXR102030

15. R121989DB, EC 2.7.1.73
   ATP + inosine -> H(+) + IMP + ADP  (cytoplasm)
   Genes: INGK_ECOLI
   Rhea 21140, 21141; KEGG R01131; MetaNetX MNXR100845

16. R4EA4F2F7, EC 2.4.2.1, 2.4.2.15
   hypoxanthine + alpha-D-ribose 1-phosphate <-> inosine + phosphate  (cytoplasm)
   Genes: DEOD_ECOLI or XAPA_ECOLI
   Rhea 27646, 27647; KEGG R01863; MetaNetX MNXR103347

17. RF9CBCBAA, EC 3.2.2.1, 3.2.2.2, 3.2.2.8
   H2O + inosine -> hypoxanthine + D-ribose  (cytoplasm)
   Genes: RIHC_ECOLI
   Rhea 16657, 16658; KEGG R01770; MetaNetX MNXR100844

18. R5714A26, EC 2.4.2.8
   hypoxanthine + 5-phospho-alpha-D-ribose 1-diphosphate -> diphosphate + IMP  (cytoplasm)
   Genes: HPRT_ECOLI or XGPT_ECOLI
   Rhea 17973, 17974; KEGG R01132; MetaNetX MNXR100752

19. RAB7F323F, EC 2.4.2.1, 2.4.2.4
   2-deoxy-D-ribose 1-phosphate + hypoxanthine <-> phosphate + 2'-deoxyinosine  (cytoplasm)
   Genes: DEOD_ECOLI or XAPA_ECOLI
   KEGG R02748; MetaNetX MNXR138730

20. R40B289AD, EC 3.1.3.5
   H2O + XMP -> xanthosine + phosphate  (periplasmic space)
   Genes: APHA_ECOLI or USHA_ECOLI
   Rhea 28530, 28531; MetaNetX MNXR102029

21. R432859D4, EC 3.1.3.5
   GMP + H2O -> guanosine + phosphate  (periplasmic space)
   Genes: APHA_ECOLI or USHA_ECOLI
   Rhea 27714, 27715; KEGG R01227; MetaNetX MNXR100381

22. R4F682028, EC 3.1.3.5, 3.1.3.99
   IMP + H2O -> inosine + phosphate  (periplasmic space)
   Genes: APHA_ECOLI or USHA_ECOLI
   Rhea 27718, 27719; KEGG R01126; MetaNetX MNXR102030

23. R525AE5C5, EC 3.6.1.8, 3.6.1.9
   H2O + ATP -> H(+) + diphosphate + AMP  (cytoplasm)
   Genes: MAZG_ECOLI
   Rhea 14245, 14246; KEGG R00087; MetaNetX MNXR102054

24. R5A5D106D, EC 2.4.2.1, 2.4.2.4
   2-deoxy-D-ribose 1-phosphate + guanine <-> 2'-deoxyguanosine + phosphate  (cytoplasm)
   Genes: DEOD_ECOLI or XAPA_ECOLI
   KEGG R01969; MetaNetX MNXR138729

25. R77447400, EC 3.5.4.3
   H(+) + H2O + guanine -> NH4(+) + xanthine  (cytoplasm)
   Genes: GUAD_ECOLI
   Rhea 14665, 14666; KEGG R01676; MetaNetX MNXR100464

26. R815BFA1D, EC 2.7.4.12, 2.7.4.13, 2.7.4.8
   ATP + dGMP <-> dGDP + ADP  (cytoplasm)
   Genes: KGUA_ECOLI
   Rhea 12697, 12698; KEGG R02090; MetaNetX MNXR97320

27. R85F605B7, EC 3.1.3.5, 3.1.3.89
   H2O + dAMP -> 2'-deoxyadenosine + phosphate  (periplasmic space)
   Genes: APHA_ECOLI or USHA_ECOLI
   Rhea 29371, 29372; KEGG R02088; MetaNetX MNXR102036

28. R91C4DFB8, EC 3.1.3.6
   3'-AMP + H2O -> adenosine + phosphate  (periplasmic space)
   Genes: CPDB_ECOLI
   Rhea 27898, 27899; KEGG R01562; MetaNetX MNXR94935

29. R96A43781, EC 3.1.3.5, 3.1.3.89
   H2O + dGMP -> 2'-deoxyguanosine + phosphate  (cytoplasm)
   Genes: 5DNU_ECOLI or SURE_ECOLI
   Rhea 29379, 29380; KEGG R01968; MetaNetX MNXR102038

30. RC2D8CC50, EC 2.7.4.6
   ATP + GDP <-> GTP + ADP  (cytoplasm)
   Genes: KAD_ECOLI or NDK_ECOLI
   Rhea 27686, 27687; KEGG R00330; MetaNetX MNXR96119

31. RC7CCC580, EC 3.1.5.1
   H2O + dGTP -> H(+) + triphosphate + 2'-deoxyguanosine  (cytoplasm)
   Genes: DGTP_ECOLI
   Rhea 15193, 15194; KEGG R01856; MetaNetX MNXR102057

32. RD1F58F26, EC 2.7.4.11, 2.7.4.13, 2.7.4.3
   dADP + ADP <-> ATP + dAMP  (cytoplasm)
   Genes: KAD_ECOLI
   Rhea 23100, 23101; KEGG R01547; MetaNetX MNXR96117

33. R797FEAF7, EC 3.1.3.5, 3.1.3.89
   H2O + dAMP -> 2'-deoxyadenosine + phosphate  (cytoplasm)
   Genes: 5DNU_ECOLI or SURE_ECOLI
   Rhea 29371, 29372; KEGG R02088; MetaNetX MNXR102036

34. R156511C, EC 2.4.2.1, 2.4.2.4
   2-deoxy-D-ribose 1-phosphate + adenine <-> 2'-deoxyadenosine + phosphate  (cytoplasm)
   Genes: DEOD_ECOLI
   KEGG R02557; MetaNetX MNXR138728

35. R4BA51054, EC 3.5.4.4
   H(+) + H2O + 2'-deoxyadenosine -> NH4(+) + 2'-deoxyinosine  (cytoplasm)
   Genes: ADD_ECOLI
   Rhea 28190, 28191; KEGG R02556; MetaNetX MNXR97076

36. RF6B64CF0, EC 3.1.3.5, 3.1.3.89
   H2O + dGMP -> 2'-deoxyguanosine + phosphate  (periplasmic space)
   Genes: APHA_ECOLI or USHA_ECOLI
   Rhea 29379, 29380; KEGG R01968; MetaNetX MNXR102038

37. RFB2140F8, EC 3.1.3.6
   H2O + 3'-GMP -> guanosine + phosphate  (periplasmic space)
   Genes: CPDB_ECOLI
   Rhea 27862, 27863; MetaNetX MNXR94936

38. R44757C01, EC 2.4.2.1
   adenine + alpha-D-ribose 1-phosphate <-> adenosine + phosphate  (cytoplasm)
   Genes: DEOD_ECOLI
   Rhea 27642, 27643; KEGG R01561; MetaNetX MNXR103343

39. R54EE4D23, EC 3.2.2.1, 3.2.2.7, 3.2.2.8
   H2O + adenosine -> adenine + D-ribose  (cytoplasm)
   Genes: RIHC_ECOLI
   Rhea 18669, 18670; KEGG R01245; MetaNetX MNXR95459

40. R9C45651E, EC 3.5.4.2
   H(+) + adenine + H2O -> NH4(+) + hypoxanthine  (cytoplasm)
   Genes: ADEC_ECOLI
   Rhea 23688, 23689; KEGG R01244; MetaNetX MNXR95443

41. R973F82C0, EC 3.5.4.4
   H(+) + H2O + adenosine -> NH4(+) + inosine  (cytoplasm)
   Genes: ADD_ECOLI
   Rhea 24408, 24409; KEGG R01560; MetaNetX MNXR95432

42. RCA3AEEE9, EC 2.7.1.20, 2.7.1.74
   adenosine + ATP -> H(+) + AMP + ADP  (cytoplasm)
   Genes: KAD_ECOLI
   Rhea 20824, 20825; KEGG R00185; MetaNetX MNXR95456